Quorum sensing - Enterococcus faecalis OG1RF
KEGG pathway efi02024
Organism: Enterococcus faecalis OG1RF (Prokaryotes > Bacteria > Bacilli > Enterococcus)
Projected from a reference pathway through KEGG orthologs, so not all of it need apply to this organism.
Class: Cellular Processes > Cellular community - prokaryotes

Interactions and regulation (reference wiring, genes placed by orthology)
Key: -> activation, -| inhibition, => induced expression, =| repressed expression, --- binding, -+- dissociation, ..> indirect effect, -/- lost interaction, ... state change.
fsrC/OG1RF_12377 [agrC] -> fsrA/OG1RF_12376 [agrA] (phosphorylation)
fsrA/OG1RF_12376 [agrA] => fsrA/OG1RF_12376 [agrA]; fsrC/OG1RF_12377 [agrC]; fsrB
luxS is linked to R-THMF (relation type not given)
fsrB is linked to fsrC/OG1RF_12377 [agrC] via GBAP
fsrA/OG1RF_12376 [agrA] => gelE; OG1RF_12235 [sspA]

Genes
luxS (OG1RF_10954): S-ribosylhomocysteine lyase [K07173; EC 4.4.1.21]
OG1RF_10368: amino acid permease [K20265]
OG1RF_10470: amino acid permease [K20265]
OG1RF_10993: spermidine/putrescine ABC superfamily ATP binding cassette transporter [K02055]
OG1RF_10991: spermidine/putrescine ABC superfamily ATP binding cassette transporter, permease protein [K02053]
OG1RF_10990: spermidine/putrescine ABC superfamily ATP binding cassette transporter, membrane protein [K02054]
OG1RF_10992: ABC superfamily ATP binding cassette transporter, ABC protein [K02052]
fsrB (OG1RF_11528): FsrB protein [K07813]
fsrC (OG1RF_11527): sensor histidine kinase FsrC [K07706; EC 2.7.13.3]
OG1RF_12377: sensor histidine kinase [K07706; EC 2.7.13.3]
fsrA (OG1RF_11529): FsrA response regulator [K07707]
OG1RF_12376: response regulator [K07707]
OG1RF_10057: oligopeptide ABC superfamily ATP binding cassette transporter, binding protein [K15580]
OG1RF_10540: oligopeptide ABC superfamily ATP binding cassette transporter, binding protein [K15580]
oppA (OG1RF_10634): oligopeptide ABC superfamily ATP binding cassette transporter, binding protein [K15580]
traC (OG1RF_10841): oligopeptide ABC superfamily ATP binding cassette transporter, binding protein [K15580]
OG1RF_11229: oligopeptide ABC superfamily ATP binding cassette transporter, binding protein [K15580]
oppA2 (OG1RF_11502): oligopeptide ABC superfamily ATP binding cassette transporter, binding protein [K15580]
t0 (OG1RF_12089): oligopeptide ABC superfamily ATP binding cassette transporter, binding protein [K15580]
traC2 (OG1RF_12311): peptide ABC superfamily ATP binding cassette transporter, binding protein [K15580]
OG1RF_12350: oligopeptide ABC superfamily ATP binding cassette transporter, binding protein [K15580]
oppB (OG1RF_10636): oligopeptide ABC superfamily ATP binding cassette transporter, membrane protein [K15581]
oppC (OG1RF_10637): oligopeptide ABC superfamily ATP binding cassette transporter, membrane protein [K15582]
oppD (OG1RF_10638): ABC superfamily ATP binding cassette transporter, ABC protein [K15583]
oppF (OG1RF_10639): ABC superfamily ATP binding cassette transporter, ABC protein [K10823]
OG1RF_12366: peptide ABC superfamily ATP binding cassette transporter, binding protein [K02035]
OG1RF_12368: oligopeptide ABC superfamily ATP binding cassette transporter, membrane protein [K02033]
OG1RF_12367: ABC superfamily ATP binding cassette transporter, ABC protein [K02034]
OG1RF_12370: ABC superfamily ATP binding cassette transporter, ABC protein [K02031]
OG1RF_12369: ABC superfamily ATP binding cassette transporter, ABC protein [K02032]
lacD1 (OG1RF_10434): tagatose-bisphosphate aldolase [K01635; EC 4.1.2.40]
lacD2 (OG1RF_11516): tagatose-bisphosphate aldolase 2 [K01635; EC 4.1.2.40]
OG1RF_11837: Oxa1 family cytochrome oxidase biogenesis protein [K03217]
spoIIIJ (OG1RF_12576): stage III sporulation protein J [K03217]
OG1RF_12509: pheromone cAD1 lipoprotein [K20379]
gelE (OG1RF_11526): gelatinase [K08605; EC 3.4.24.30]
OG1RF_12235: S1 family extracellular protease [K01318; EC 3.4.21.19]
secE (OG1RF_12093): preprotein translocase [K03073]
secG (OG1RF_11996): preprotein translocase subunit SecG [K03075]
secY (OG1RF_10171): preprotein translocase subunit SecY [K03076]
OG1RF_10625: preprotein translocase, YajC subunit [K03210]
secA (OG1RF_11476): preprotein translocase subunit SecA [K03070; EC 7.4.2.8]
ftsY (OG1RF_12362): cell division protein FtsY [K03110]
ffh (OG1RF_11411): signal recognition particle protein [K03106; EC 3.6.5.4]
